207340.11 (emmamglass/ProbioticsAndWomensHealth): Glycerolipid metabolism
Organism: Roseomonas mucosa
10 reactions and 16 genes.
The model file names no subsystems; reactions are grouped by the subsystem or pathway that their identifiers have in BiGG, VMH, KEGG or MetaCyc, so a group may be only a fragment of its pathway.
Gene identifiers with a prefix, such as sld:T261_0279, appear to be sequence matches in KEGG and can belong to other species.

1. D-Glyceraldehyde:Nad+ Oxidoreductase, EC 1.2.1.3
   D-Glyceraldehyde + H2O + NAD => Glycerate + NADH + 2 H+  (cytosol)
   Genes: sld:T261_0279 or fsy:FsymDg_1887 or rmuc:FOB66_04205

2. Acyl-Coa:1,2-Diacyl-Sn-Glycerol O-Acyltransferase, EC 2.3.1.20
   Triglyceride + CoA <=> 1,2-Diacyl-sn-glycerol + Acyl-CoA  (cytosol)
   Genes: god:GKZ92_01265 or noa:BKM31_25620

3. Diacylglycerol Acylhydrolase, EC 3.1.1.3, 3.1.1.79
   H2O + 1,2-Diacyl-sn-glycerol <=> Carboxylic acid + H+ + Glyceride  (cytosol)
   Genes: sil:SPO0890

4. Monoacylglycerol Acylhydrolase, EC 3.1.1.23, 3.1.1.79
   Glyceride + H2O <=> Carboxylic acid + Glycerol + H+  (cytosol)
   Genes: rgi:RGI145_00495 or pcj:CUJ87_12785 or tmb:Thimo_2918

5. ATP:glycerol 3-phosphotransferase, EC 2.7.1.30
   ATP + Glycerol <=> Glycerol-3-phosphate + ADP + H+  (cytosol)
   Genes: ros:CTJ15_18465

6. Sn-Glycerol-3-Phosphate Phosphohydrolase, EC 3.1.3.21
   Glycerol-3-phosphate + H2O => Glycerol + Phosphate  (cytosol)
   Genes: ace:Acel_1250

7. ATP:1,2-diacylglycerol 3-phosphotransferase, EC 2.7.1.107
   ATP + 1,2-Diacyl-sn-glycerol <=> ADP + H+ + 1,2-diacyl-sn-glycerol 3-phosphate  (cytosol)
   Genes: bcn:Bcen_1660 or shum:STHU_35590 or cauf:CSW63_09110

8. Digalactosyl-diacylglycerol galactohydrolase, EC 3.2.1.22
   2,3-Di-O-acyl-1-O-(6-O-alpha-D-galactosyl-beta-D-galactosyl)-D- glycerol + H2O <=> MGDG + alpha-D-Galactose  (cytosol)
   Genes: rmuc:FOB66_01675

9. Triacylglycerol acylhydrolase, EC 3.1.1.3
   H2O + Triglyceride <=> 1,2-Diacyl-sn-glycerol + H+ + Fatty acid  (cytosol)
   Genes: sil:SPO0890

10. ATP:glycerone phosphotransferase, EC 2.7.1.29
   Glycerone + ATP <=> ADP + H+ + Glycerone-phosphate  (cytosol)
   Genes: atu:Atu3543